One subsystem of EMBL GEMs Thiobacimonas profunda JLT2016, a genome-scale metabolic model of Thiobacimonas profunda JLT2016: 12 reactions and 18 genes.
The model file names no subsystems; reactions are grouped by the subsystem or pathway that their identifiers have in BiGG, VMH, KEGG or MetaCyc, so a group may be only a fragment of its pathway.

reaction | equation | compartment | EC | gene rule | PMID
Aspartate kinase | L-Aspartate + ATP <=> 4-Phospho-L-aspartate + ADP | cytosol | 2.7.2.4 | WP_076623948.1 or WP_076625153.1 | -
Aspartate-semialdehyde dehydrogenase | L-Aspartate 4-semialdehyde + NADP+ + Phosphate <=> 4-Phospho-L-aspartate + H+ + NADPH | cytosol | 1.2.1.11 | WP_017467673.1 | -
L-allo-threonine dehydrogenase | L-Allo-threonine + NADP+ <=> L-2-Amino-3-oxobutanoate + H+ + NADPH | cytosol | 1.1.1.381 | WP_076623021.1 or WP_076624457.1 or WP_076624792.1 | -
Homoserine dehydrogenase (NADPH) | L-Homoserine + NADP+ <=> L-Aspartate 4-semialdehyde + H+ + NADPH | cytosol | 1.1.1.3 | WP_076623772.1 | -
Dihydrodipicolinate synthase | L-Aspartate 4-semialdehyde + Pyruvate => 2,3-Dihydrodipicolinate + H+ + 2 H2O | cytosol | - | WP_076622095.1 | -
Dihydrodipicolinate reductase (NADPH) | 2,3-Dihydrodipicolinate + H+ + NADPH => NADP+ + 2,3,4,5-Tetrahydrodipicolinate | cytosol | 1.3.1.26 | WP_076622101.1 | -
Tetrahydrodipicolinate succinylase | H2O + Succinyl-CoA + 2,3,4,5-Tetrahydrodipicolinate => CoA + N-Succinyl-2-L-amino-6-oxoheptanedioate | cytosol | 2.3.1.117 | WP_076622815.1 | -
Succinyldiaminopimelate transaminase | 2-Oxoglutarate + N-Succinyl-LL-2,6-diaminoheptanedioate <=> L-Glutamate + N-Succinyl-2-L-amino-6-oxoheptanedioate | cytosol | 2.6.1.17 | WP_076623446.1 or WP_076623673.1 | -
Succinyl-diaminopimelate desuccinylase | H2O + N-Succinyl-LL-2,6-diaminoheptanedioate => LL-2,6-Diaminoheptanedioate + Succinate | cytosol | 3.5.1.18 | WP_076622818.1 or WP_076623961.1 or WP_083697729.1 | -
Diaminopimelate epimerase | LL-2,6-Diaminoheptanedioate <=> Meso-2,6-Diaminoheptanedioate | cytosol | 5.1.1.7 | WP_076622669.1 | -
Diaminopimelate decarboxylase | Meso-2,6-Diaminoheptanedioate + H+ => CO2 + L-Lysine | cytosol | 4.1.1.20 | WP_076625289.1 | -
Threonine synthase | H2O + O-Phospho-L-homoserine => Phosphate + L-Threonine | cytosol | 4.2.3.1 | WP_076622403.1 | -

Subsystem: Threonine and Lysine Metabolism